One subsystem of AGORA2 Streptococcus agalactiae GD201008 001, a genome-scale metabolic model of Streptococcus agalactiae GD201008 001, version 2.01: 5 reactions and 4 genes.

1. UDP-apiose:apigenin 7-O-beta-D-glucoside 2-O-beta-D-apiofuranosyltransferase
   Apigenin 7-O-beta-D-glucoside + UDP-apiose ⇌ Apigenin 7-O-[beta-D-apiosyl-(1->2)-beta-D-glucoside] + H+ + UDP  (cytosol)
   Genes: A964_RS02330

2. Digalacturonate hydrolase
   Digalacturonate + H2O ⇌ 2 D-Galacturonate  (cytosol)
   Genes: A964_RS09120

3. a-galactosidase (melibiose), EC 3.2.1.22
   H2O + Melibiose → D-Galactose + D-glucose  (cytosol)
   Genes: WP_001122132.1 or A964_RS02650

4. a-galactosidase (stachyose), EC 3.2.1.22
   H2O + Stachyose ⇌ D-Galactose + Raffinose  (cytosol)
   Genes: A964_RS02650 or WP_001122132.1

5. Raffinose galactohydrolase, EC 3.2.1.22
   H2O + Raffinose → D-Galactose + Sucrose  (cytosol)
   Genes: WP_001122132.1 or A964_RS02650

Genes: A964_RS02330, A964_RS09120, WP_001122132.1, A964_RS02650

Subsystem: Plant polysaccharide degradation